Cardiolipin Biosynthesis CL(18:1(9Z)/18:2(9Z,12Z)/16:1(9Z)/20:5(5Z,8Z,11Z,14Z,17Z)) (SMP0214806)

Organism: Homo sapiens
Category: Metabolite Pathway / Metabolic

Description:
Cardiolipin (CL) is an important component of the inner mitochondrial membrane where it constitutes about 20% of the total lipid composition. It is essential for the optimal function of numerous enzymes that are involved in mitochondrial energy metabolism (Wikipedia). Cardiolipin biosynthesis occurs mainly in the mitochondria, but there also exists an alternative synthesis route for CDP-diacylglycerol that takes place in the endoplasmic reticulum. This second route may supplement this pathway. All membrane-localized enzymes are coloured dark green in the image. First, dihydroxyacetone phosphate (or glycerone phosphate) from glycolysis is used by the cytosolic enzyme glycerol-3-phosphate dehydrogenase [NAD(+)] to synthesize sn-glycerol 3-phosphate. Second, the mitochondrial outer membrane enzyme glycerol-3-phosphate acyltransferase esterifies an acyl-group to the sn-1 position of sn-glycerol 3-phosphate to form 1-acyl-sn-glycerol 3-phosphate (lysophosphatidic acid or LPA). Third, the enzyme 1-acyl-sn-glycerol-3-phosphate acyltransferase converts LPA into phosphatidic acid (PA or 1,2-diacyl-sn-glycerol 3-phosphate) by esterifying an acyl-group to the sn-2 position of the glycerol backbone. PA is then transferred to the inner mitochondrial membrane to continue cardiolipin synthesis. Fourth, magnesium-dependent phosphatidate cytidylyltransferase catalyzes the conversion of PA into CDP-diacylglycerol. Fifth, CDP-diacylglycerol--glycerol-3-phosphate 3-phosphatidyltransferase synthesizes phosphatidylglycerophosphate (PGP). Sixth, phosphatidylglycerophosphatase and protein-tyrosine phosphatase dephosphorylates PGP to form phosphatidylglycerol (PG). Last, cardiolipin synthase catalyzes the synthesis of cardiolipin by transferring a phosphatidyl group from a second CDP-diacylglycerol to PG. It requires a divalent metal cation cofactor.

Reactions among these elements:
1. Dihydroxyacetone phosphate + NADH => Glycerol 3-phosphate + NAD; catalysed by Glycerol-3-phosphate dehydrogenase [NAD(+)], cytoplasmic (GPD1)
2. Oleoyl-CoA + Glycerol 3-phosphate => Coenzyme A + LysoPA(18:1(9Z)/0:0); catalysed by Glycerol-3-phosphate acyltransferase (GPAM), glycerol-3-phosphate acyltransferase
3. LysoPA(18:1(9Z)/0:0) + Linoleoyl-CoA => PA(18:1(9Z)/18:2(9Z,12Z)) + Coenzyme A; catalysed by 1-Acyl-sn-glycerol-3-phosphate acyltransferase epsilon (AGPAT5)
4. Cytidine triphosphate + PA(18:1(9Z)/18:2(9Z,12Z)) => Pyrophosphate + CDP-DG(18:1(9Z)/18:2(9Z,12Z)); catalysed by Phosphatidate cytidylyltransferase 2 (CDS2)
5. CDP-DG(18:1(9Z)/18:2(9Z,12Z)) + Glycerol 3-phosphate => PGP(18:1(9Z)/18:2(9Z,12Z)) + Cytidine monophosphate; catalysed by CDP-diacylglycerol--glycerol-3-phosphate 3-phosphatidyltransferase, mitochondrial (PGS1)

Proteins:
Glycerol-3-phosphate dehydrogenase [NAD(+)], cytoplasmic (GPD1, P21695); 1-Acyl-sn-glycerol-3-phosphate acyltransferase epsilon (AGPAT5, Q9NUQ2); Phosphatidate cytidylyltransferase 2 (CDS2, O95674); CDP-diacylglycerol--glycerol-3-phosphate 3-phosphatidyltransferase, mitochondrial (PGS1, Q32NB8); Phosphatidylglycerophosphatase and protein-tyrosine phosphatase 1 (PTPMT1, Q8WUK0); Cardiolipin synthase (CRLS1, Q9UJA2); Glycerol-3-phosphate acyltransferase

Genes in the diagram:
GPAM

Metabolites:
CDP-DG(16:1(9Z)/20:5(5Z,8Z,11Z,14Z,17Z)); CDP-DG(18:1(9Z)/18:2(9Z,12Z)); Coenzyme A; Cytidine monophosphate; Cytidine triphosphate; Dihydroxyacetone phosphate; Glycerol 3-phosphate; Hydrogen Ion; Linoleoyl-CoA; LysoPA(18:1(9Z)/0:0); NAD; NADH; Oleoyl-CoA; PA(18:1(9Z)/18:2(9Z,12Z)); PG(16:0/16:0); PGP(18:1(9Z)/18:2(9Z,12Z)); Phosphate; Pyrophosphate; Water

References:
PMID 16678169, PMID 21173190, PMID 22409430, PMID 18238778, PMID 24549054, PMID 7772607, PMID 14702039, PMID 17974005